Glyoxylate and dicarboxylate metabolism in Yarrowia lipolytica
Subsystem of v4.1.2 (Halion1/dFBA-Y.lipo), a genome-scale metabolic model of Yarrowia lipolytica. It holds 35 reactions and 41 genes.

- 2 acetyl-CoA -> acetoacetyl-CoA + coenzyme A in the cytoplasm. acetyl-CoA C-acetyltransferase (EC 2.3.1.9), encoded by YALI0B08536g or YALI0E11099g.
- 2 hydrogen peroxide -> 2 H2O + oxygen in the cytoplasm. catalase (EC 1.11.1.6), encoded by YALI0E34265g or YALI0E34749g or YALI0F30987g. PMID 3536508.
- 2 hydrogen peroxide -> 2 H2O + oxygen in the peroxisome. catalase (EC 1.11.1.6), encoded by YALI0E34265g or YALI0E34749g or YALI0F30987g. PMID 9931255.
- citrate <-> cis-aconitate + H2O in the cytoplasm. citrate to cis-aconitate(3-), cytoplasmic (EC 4.2.1.3), encoded by YALI0D09361g or YALI0E14949g. PMID 15975908. KEGG R01325.
- cis-aconitate + H2O <-> isocitrate in the cytoplasm. cis-aconitate(3-) to isocitrate (EC 4.2.1.3), encoded by YALI0D09361g or YALI0E14949g. PMID 15975908.
- isocitrate -> glyoxylate + succinate in the cytoplasm. isocitrate lyase (EC 4.1.3.1, 4.1.3.30), encoded by YALI0C16885g or YALI0F31999g. KEGG R00479.
- glyoxylate + L-alanine -> L-glycine + pyruvate in the cytoplasm. alanine glyoxylate aminotransferase (EC 2.6.1.44), encoded by YALI0E16643g. KEGG R00369. Reaction included due to bidirectional BLAST with S. cerevisiae gene, added by getModelFromHomology
- L-serine + THF <-> 5,10-methylenetetrahydrofolate + H2O + L-glycine in the cytoplasm. glycine hydroxymethyltransferase (EC 2.1.2.1), encoded by YALI0D22484g or YALI0E16346g. PMID 8852837. KEGG R00945.
- acetyl-CoA + glyoxylate + H2O -> (S)-malate + coenzyme A + H+ in the cytoplasm. malate synthase (EC 2.3.3.9), encoded by YALI0D19140g or YALI0E15708g. KEGG R00472.
- (S)-malate + NAD <-> H+ + NADH + oxaloacetate in the cytoplasm. malate dehydrogenase, cytoplasmic (EC 1.1.1.37), encoded by YALI0E14190g. PMID 11914276. KEGG R00342. Reaction included due to bidirectional BLAST with S. cerevisiae gene, added by getModelFromHomology
- ammonium + ATP + L-glutamate -> ADP + H+ + L-glutamine + phosphate in the cytoplasm. glutamine synthetase (EC 6.3.1.2), encoded by YALI0F00506g. PMID 9611819. Reaction included due to bidirectional BLAST with S. cerevisiae gene, added by getModelFromHomology
- L-serine + THF <-> 5,10-methylenetetrahydrofolate + H2O + L-glycine in the mitochondrion. glycine hydroxymethyltransferase (EC 2.1.2.1), encoded by YALI0D22484g or YALI0E16346g. PMID 22672422, 8852837. KEGG R00945.
- L-glycine + NAD + THF -> 5,10-methylenetetrahydrofolate + ammonium + carbon dioxide + NADH in the mitochondrion. glycine cleavage system (EC 1.4.4.2, 1.8.1.4, 2.1.2.10), encoded by YALI0E00242g and YALI0F02849g and YALI0D20768g and YALI0A09856g. Reaction included due to orthology and bidirectional BLAST with S. cerevisiae gene, added by getModelFromHomology, manual curated grRules
- H+ + L-glycine + lipoamide -> carbon dioxide + S(8)-aminomethyldihydrolipoamide in the mitochondrion. glycine-cleavage complex (lipoamide) (EC 1.4.4.2, 1.8.1.4, 2.1.2.10), encoded by YALI0E00242g and YALI0F02849g and YALI0D20768g and YALI0A09856g. Reaction included due to orthology and bidirectional BLAST with S. cerevisiae gene, added by getModelFromHomology, manual curated grRules
- S(8)-aminomethyldihydrolipoamide + THF -> 5,10-methylenetetrahydrofolate + ammonium + dihydrolipoamide in the mitochondrion. glycine-cleavage system (lipoamide) (EC 1.4.4.2, 1.8.1.4, 2.1.2.10), encoded by YALI0E00242g and YALI0F02849g and YALI0D20768g and YALI0A09856g. Reaction included due to orthology and bidirectional BLAST with S. cerevisiae gene, added by getModelFromHomology, manual curated grRules
- dihydrolipoamide + NAD -> H+ + lipoamide + NADH in the mitochondrion. glycine-cleavage complex (lipoamide) (EC 1.2.4.2, 1.4.4.2, 1.8.1.4, 2.1.2.10, 2.3.1.61), encoded by YALI0E00242g and YALI0F02849g and YALI0D20768g and YALI0A09856g. KEGG R01698. Reaction included due to orthology and bidirectional BLAST with S. cerevisiae gene, added by getModelFromHomology, manual curated grRules
- 2-oxoglutarate + H+ + lipoamide -> carbon dioxide + S(8)-succinyldihydrolipoamide in the mitochondrion. oxoglutarate dehydrogenase (lipoamide) (EC 1.2.4.2, 1.8.1.4, 2.3.1.61), encoded by YALI0E16929g and YALI0D20768g and YALI0E33517g. PMID 10224250. Reaction included due to bidirectional BLAST with S. cerevisiae gene, added by getModelFromHomology
- coenzyme A + S(8)-succinyldihydrolipoamide -> dihydrolipoamide + succinyl-CoA in the mitochondrion. oxoglutarate dehydrogenase (dihydrolipoamide S-succinyltransferase) (EC 1.2.4.2, 1.8.1.4, 2.3.1.61), encoded by YALI0E16929g and YALI0D20768g and YALI0E33517g. PMID 2178788. Reaction included due to bidirectional BLAST with S. cerevisiae gene, added by getModelFromHomology
- H+ + L-glycine + lipoylprotein -> carbon dioxide + S(8)-aminomethyldihydrolipoylprotein in the mitochondrion. glycine-cleavage complex (lipoylprotein) (EC 1.4.4.2, 1.8.1.4, 2.1.2.10), encoded by YALI0E00242g and YALI0F02849g and YALI0D20768g and YALI0A09856g. KEGG R03425. Reaction included due to orthology and bidirectional BLAST with S. cerevisiae gene, added by getModelFromHomology, manual curated grRules
- S(8)-aminomethyldihydrolipoylprotein + THF -> 5,10-methylenetetrahydrofolate + ammonium + dihydrolipoylprotein in the mitochondrion. glycine-cleavage complex (lipoylprotein) (EC 1.4.4.2, 1.8.1.4, 2.1.2.10), encoded by YALI0E00242g and YALI0F02849g and YALI0D20768g and YALI0A09856g. Reaction included due to orthology and bidirectional BLAST with S. cerevisiae gene, added by getModelFromHomology, manual curated grRules
- dihydrolipoylprotein + NAD -> H+ + lipoylprotein + NADH in the mitochondrion. glycine-cleavage complex (lipoylprotein) (EC 1.4.4.2, 1.8.1.4, 2.1.2.10), encoded by YALI0E00242g and YALI0F02849g and YALI0D20768g and YALI0A09856g. KEGG R03815. Reaction included due to orthology and bidirectional BLAST with S. cerevisiae gene, added by getModelFromHomology, manual curated grRules
- (S)-malate + NAD <-> H+ + NADH + oxaloacetate in the mitochondrion. malate dehydrogenase (EC 1.1.1.37), encoded by YALI0D16753g or YALI0E14190g. PMID 9175438. KEGG R00342.
- H2O + oxaloacetate + propionyl-CoA -> 2-methylcitrate + coenzyme A + H+ in the mitochondrion. 2-methylcitrate synthase (EC 2.3.3.1), encoded by YALI0E00638g or YALI0E02684g. PMID 16332871. KEGG R00931.
- acetyl-CoA + H2O + oxaloacetate -> citrate + coenzyme A + H+ in the mitochondrion. citrate synthase (EC 2.3.3.1), encoded by YALI0E00638g or YALI0E02684g. PMID 9140965. Reaction included due to orthology and bidirectional BLAST with S. cerevisiae gene, added by getModelFromHomology
- citrate <-> cis-aconitate + H2O in the mitochondrion. citrate to cis-aconitate(3-) (EC 4.2.1.3), encoded by YALI0D09361g or YALI0E14949g. PMID 21623372. KEGG R01325.
- cis-aconitate + H2O <-> isocitrate in the mitochondrion. cis-aconitate(3-) to isocitrate (EC 4.2.1.3), encoded by YALI0D09361g or YALI0E14949g. PMID 21623372. KEGG R01900.
- acetyl-CoA + glyoxylate + H2O -> (S)-malate + coenzyme A + H+ in the peroxisome. malate synthase (EC 2.3.3.9), encoded by YALI0D19140g or YALI0E15708g. PMID 11846793. KEGG R00472.
- (S)-malate + NAD <-> H+ + NADH + oxaloacetate in the peroxisome. malate dehydrogenase, peroxisomal (EC 1.1.1.37), encoded by YALI0D16753g or YALI0E14190g. PMID 9175438. KEGG R00342. Reaction included due to bidirectional BLAST with S. cerevisiae gene, added by getModelFromHomology
- acetyl-CoA + H2O + oxaloacetate -> coenzyme A + H+ + citrate in the peroxisome. citrate synthase, peroxisomal (EC 2.3.3.16), encoded by YALI0E00638g or YALI0E02684g. PMID 10587442. Reaction included due to bidirectional BLAST with S. cerevisiae gene, added by getModelFromHomology
- (2S,3R)-3-hydroxybutane-1,2,3-tricarboxylic acid -> pyruvate + succinate in the mitochondrion. methylisocitrate lyase (EC 4.1.3.30), encoded by YALI0C16885g or YALI0F31999g. PMID 16332871. KEGG R00409.
- coenzyme A + NAD + pyruvate -> acetyl-CoA + carbon dioxide + NADH in the mitochondrion. pyruvate dehydrogenase (EC 1.2.4.1, 1.8.1.4, 2.3.1.12), encoded by YALI0E27005g and YALI0F20702g and YALI0D20768g and YALI0B09845g and YALI0D23683g. PMID 8433986. KEGG R00209. Reaction included due to orthology and bidirectional BLAST with S. cerevisiae gene, added by getModelFromHomology, manual curated grRules
- 2 acetyl-CoA -> acetoacetyl-CoA + coenzyme A in the mitochondrion. acetyl-CoA C-acetyltransferase (EC 2.3.1.9), encoded by YALI0B08536g or YALI0E11099g.
- H2O + N-formyl-L-kynurenine -> formate + H+ + L-kynurenine in the cytoplasm. N-formyl-L-kynurenine amidohydrolase (EC 3.5.1.9), encoded by YALI0C06732g or YALI0E03806g. PMID 18205391. KEGG R01959. Reaction included due to orthology with S. cerevisiae gene, added by getModelFromHomology
- formate + NAD -> carbon dioxide + NADH in the cytoplasm. formate dehydrogenase (EC 1.2.1.2), encoded by YALI0A12353g or YALI0B19976g or YALI0B22506g or YALI0C08074g or YALI0C14344g or YALI0E14256g or YALI0E15840g or YALI0F13937g or YALI0F15983g or YALI0F28765g. KEGG R00519. Reaction included due to bidirectional BLAST with S. cerevisiae gene, added by getModelFromHomology
- 5,10-methenyl-THF + H2O -> 5-formyltetrahydrofolic acid + H+ in the mitochondrion. tetrahydrofolate aminomethyltransferase (EC 1.4.4.2, 1.8.1.4, 2.1.2.10), encoded by YALI0E00242g and YALI0F02849g and YALI0D20768g and YALI0A09856g. Reaction included due to orthology and bidirectional BLAST with S. cerevisiae gene, added by getModelFromHomology, manual curated grRules

Genes: YALI0E00638g, YALI0E02684g, YALI0B08536g, YALI0E11099g, YALI0E16643g, YALI0E34265g, YALI0E34749g, YALI0F30987g, YALI0D09361g, YALI0E14949g, YALI0A12353g, YALI0B19976g, YALI0B22506g, YALI0C08074g, YALI0C14344g, YALI0E14256g, YALI0E15840g, YALI0F13937g, YALI0F15983g, YALI0F28765g, YALI0F00506g, YALI0E00242g, YALI0F02849g, YALI0D20768g, YALI0A09856g, YALI0D22484g, YALI0E16346g, YALI0C16885g, YALI0F31999g, YALI0D16753g, YALI0E14190g, YALI0D19140g, YALI0E15708g, YALI0C06732g, YALI0E03806g, YALI0E16929g, YALI0E33517g, YALI0E27005g, YALI0F20702g, YALI0B09845g, YALI0D23683g